SRR9206338.asm1 (Gibbons-Lab/2021_microbiome_course_data): Valine, leucine, and isoleucine metabolism
Organism: an organism or community that the file does not name
20 reactions and 15 genes.
The model file names no subsystems; reactions are grouped by the subsystem or pathway that their identifiers have in BiGG, VMH, KEGG or MetaCyc, so a group may be only a fragment of its pathway.

1. Dihydroxy-acid dehydratase (2,3-dihydroxy-3-methylbutanoate) (DHAD1), EC 4.2.1.9
   (R)-2,3-Dihydroxy-3-methylbutanoate → 3-Methyl-2-oxobutanoate + H2O  (cytosol)
   Genes: k141_31_31
   Rhea 24809, 24810; KEGG R04441; MetaNetX MNXR97358

2. 2-isopropylmalate synthase (IPPS), EC 2.3.3.13
   3-Methyl-2-oxobutanoate + Acetyl-CoA + H2O → 3-Carboxy-3-hydroxy-4-methylpentanoate + CoA + H+  (cytosol)
   Genes: k141_31_24 or k141_31_27
   Rhea 21524, 21525; KEGG R01213; MetaNetX MNXR100879

3. 2-isopropylmalate hydratase (IPPMIb), EC 4.2.1.33
   2-Isopropylmaleate + H2O ⇌ 3-Carboxy-3-hydroxy-4-methylpentanoate  (cytosol)
   Genes: k141_31_25 or k141_31_26 or (k141_31_25 and k141_31_26)
   Rhea 16293, 16294; KEGG R03968; MetaNetX MNXR100826

4. Valine transaminase (VALTA), EC 2.6.1.42, 2.6.1.6
   2-Oxoglutarate + L-Valine ⇌ 3-Methyl-2-oxobutanoate + L-Glutamate  (cytosol)
   Genes: k141_45_104 or k141_69_5
   Rhea 24813, 24814; KEGG R01214; MetaNetX MNXR96230

5. Valine-pyruvate aminotransferase (VPAMTr), EC 2.6.1.66
   3-Methyl-2-oxobutanoate + L-Alanine ⇌ Pyruvate + L-Valine  (cytosol)
   Genes: k141_3_66
   Rhea 22912, 22913; KEGG R01215; MetaNetX MNXR105217

6. 2-aceto-2-hydroxybutanoate synthase (ACHBS), EC 2.2.1.6
   2-Oxobutanoate + H+ + Pyruvate → (S)-2-Aceto-2-hydroxybutanoate + CO2  (cytosol)
   Genes: k141_31_32
   Rhea 27654, 27655; KEGG R08648; MetaNetX MNXR95260

7. Ketol-acid reductoisomerase (2-Acetolactate) (KARA2), EC 1.1.1.86
   (S)-2-Aceto-2-hydroxybutanoate + H+ + NADPH ⇌ (R)-2,3-Dihydroxy-3-methylpentanoate + NADP+  (cytosol)
   Genes: k141_31_34
   Rhea 13493, 13494; MetaNetX MNXR100902

8. Dihydroxy-acid dehydratase (2,3-dihydroxy-3-methylpentanoate) (DHAD2), EC 4.2.1.9
   (R)-2,3-Dihydroxy-3-methylpentanoate → (S)-3-Methyl-2-oxopentanoate + H2O  (cytosol)
   Genes: k141_31_31
   Rhea 27694, 27695; KEGG R05070; MetaNetX MNXR97359

9. Isoleucine transaminase (ILETA), EC 2.6.1.42
   2-Oxoglutarate + L-Isoleucine ⇌ (S)-3-Methyl-2-oxopentanoate + L-Glutamate  (cytosol)
   Genes: k141_45_104
   Rhea 24801, 24802; KEGG R02199; MetaNetX MNXR96228

10. Leucine transaminase (LEUTA), EC 2.6.1.42, 2.6.1.6, 2.6.1.67
   2-Oxoglutarate + L-Leucine ⇌ 4-Methyl-2-oxopentanoate + L-Glutamate  (cytosol)
   Genes: k141_45_104
   Rhea 18321, 18322; KEGG R01090; MetaNetX MNXR96229

11. Acetolactate synthase (ACLS), EC 2.2.1.6
   H+ + 2 Pyruvate → (S)-2-Acetolactate + CO2  (cytosol)
   Genes: k141_31_32
   Rhea 25249, 25250; KEGG R00226; MetaNetX MNXR95271

12. Ketol-acid reductoisomerase (2,3-dihydroxy-3-methylbutanoate) (KARA1), EC 1.1.1.383, 1.1.1.86
   (R)-2,3-Dihydroxy-3-methylbutanoate + NADP+ ⇌ (S)-2-Acetolactate + H+ + NADPH  (cytosol)
   Genes: k141_31_34
   Rhea 22068, 22069; KEGG R04439; MetaNetX MNXR97523

13. IBHH
   2 methylbutyraldehyde + NADH ⇌ H+ + Isobutanol + NAD+  (cytosol)
   Genes: k141_21_52 or k141_71_280

14. 3-isopropylmalate dehydrogenase (IPMD), EC 1.1.1.85
   3-Carboxy-2-hydroxy-4-methylpentanoate + NAD+ → 3-Carboxy-4-methyl-2-oxopentanoate + H+ + NADH  (cytosol)
   Genes: k141_31_28
   Rhea 10892, 10893; KEGG R04426; MetaNetX MNXR100878

15. 2-Oxo-4-methyl-3-carboxypentanoate decarboxylation (OMCDC), EC 1.1.1.85
   3-Carboxy-4-methyl-2-oxopentanoate + H+ → 4-Methyl-2-oxopentanoate + CO2  (cytosol)
   Genes: k141_31_28 or k141_45_104 (can also be spontaneous)
   Rhea 25078, 25079; KEGG R01652; MetaNetX MNXR102180

16. 3-isopropylmalate dehydratase (IPPMIa), EC 4.2.1.33
   3-Carboxy-2-hydroxy-4-methylpentanoate ⇌ 2-Isopropylmaleate + H2O  (cytosol)
   Genes: k141_31_25 or k141_31_26 or (k141_31_25 and k141_31_26)
   Rhea 10676, 10677; KEGG R04001; MetaNetX MNXR100827

17. MB2CFO
   FAD + 2-methylbutanoyl-CoA → Trans-2-Methylbut-2-enoyl-CoA + FADH2 + 4 H+  (cytosol)
   Genes: k141_60_38

18. Methylmalonate semialdehyde dehydrogenase (MMSAD1), EC 1.2.1.27
   2-Methyl-3-oxopropanoate + CoA + NAD+ → CO2 + NADH + Propanoyl-CoA  (cytosol)
   KEGG R00922; MetaNetX MNXR101662

19. L-threonine deaminase (THRD_L), EC 4.3.1.19
   L-Threonine → 2-Oxobutanoate + Ammonium  (cytosol)
   Genes: k141_31_32 or k141_3_64
   Rhea 22108, 22109; KEGG R00996; MetaNetX MNXR104714

20. Isoleucine biosynthesi step i (ilvg)
   2-Oxobutanoate + Hydroxy ethyl Thiamin diphosphate → (S)-2-Aceto-2-hydroxybutanoate + Thiamine diphosphate  (cytosol)
   Genes: k141_31_32
   MetaNetX MNXR105294

Genes: k141_31_32, k141_31_31, k141_21_52, k141_71_280, k141_45_104, k141_31_28, k141_31_25, k141_31_26, k141_31_24, k141_31_27, k141_31_34, k141_60_38, k141_3_64, k141_69_5, k141_3_66